One subsystem of Path2Models BMID000000141813, a genome-scale metabolic model of Lysinibacillus sphaericus (strain C3-41): 2 reactions and 8 genes.
The model assigns no subsystems; reactions are grouped by the KEGG pathway of their KEGG reaction, so a group may be only a fragment of its pathway. Arrows are two-way because the pipeline did not curate directions.

1. D-Ribulose-5-phosphate 3-epimerase, EC 5.1.3.1
   D-xylulose 5-phosphate(2-) <=> D-ribulose 5-phosphate(2-)  (intracellular)
   Genes: Bsph_1495 or MetaCyc_GJEL_1538_MONOMER
   KEGG R01529

2. 2,5-dioxopentanoate:NADP+ 5-oxidoreductase, EC 1.2.1.-, 1.2.1.26, 1.2.1.3
   H2O + NADP(+) + 2,5-dioxopentanoate <=> 2 H(+) + 2-oxoglutarate + NADPH  (intracellular)
   Genes: Bsph_0114 or Bsph_0856 or Bsph_1280 or Bsph_1812 or Bsph_2215 or Bsph_4662
   KEGG R00264

Subsystem: Pentose and glucuronate interconversions